Cardiolipin Biosynthesis CL(18:4(6Z,9Z,12Z,15Z)/14:0/22:6(4Z,7Z,10Z,13Z,16Z,19Z)/16:0) (SMP0659567)

Organism: Rattus norvegicus
Category: Metabolite Pathway / Metabolic
Propagated by homology from S

Summary
Cardiolipin (CL) is an important component of the inner mitochondrial membrane where it constitutes about 20% of the total lipid composition. It is essential for the optimal function of numerous enzymes that are involved in mitochondrial energy metabolism (Wikipedia). Cardiolipin biosynthesis occurs mainly in the mitochondria, but there also exists an alternative synthesis route for CDP-diacylglycerol that takes place in the endoplasmic reticulum. This second route may supplement this pathway. All membrane-localized enzymes are coloured dark green in the image. First, dihydroxyacetone phosphate (or glycerone phosphate) from glycolysis is used by the cytosolic enzyme glycerol-3-phosphate dehydrogenase [NAD(+)] to synthesize sn-glycerol 3-phosphate. Second, the mitochondrial outer membrane enzyme glycerol-3-phosphate acyltransferase esterifies an acyl-group to the sn-1 position of sn-glycerol 3-phosphate to form 1-acyl-sn-glycerol 3-phosphate (lysophosphatidic acid or LPA). Third, the enzyme 1-acyl-sn-glycerol-3-phosphate acyltransferase converts LPA into phosphatidic acid (PA or 1,2-diacyl-sn-glycerol 3-phosphate) by esterifying an acyl-group to the sn-2 position of the glycerol backbone. PA is then transferred to the inner mitochondrial membrane to continue cardiolipin synthesis. Fourth, magnesium-dependent phosphatidate cytidylyltransferase catalyzes the conversion of PA into CDP-diacylglycerol. Fifth, CDP-diacylglycerol--glycerol-3-phosphate 3-phosphatidyltransferase synthesizes phosphatidylglycerophosphate (PGP). Sixth, phosphatidylglycerophosphatase and protein-tyrosine phosphatase dephosphorylates PGP to form phosphatidylglycerol (PG). Last, cardiolipin synthase catalyzes the synthesis of cardiolipin by transferring a phosphatidyl group from a second CDP-diacylglycerol to PG. It requires a divalent metal cation cofactor.

References
PMID 15057822, PMID 22673903, PMID 15489334, PMID 15632090